AGORA2 Streptococcus pneumoniae GA47901: Starch and sucrose metabolism
Organism: Streptococcus pneumoniae GA47901
20 reactions and 8 genes.

1. Amylomaltase (maltotriose) (AMALT1), EC 2.4.1.25
   Maltose + maltotriose → D-glucose + Maltotetraose  (cytosol)
   Genes: SPAR120_RS13215

2. beta-glucosidase (methyl-alpha-D-glucoside) (MADGBG), EC 3.2.1.21
   H2O + alpha-Methyl-D-glucoside ⇌ D-glucose + methanol  (cytosol)
   Genes: SPAR120_RS12700 or SPAR120_RS04530

3. beta-glucosidase (MBDGBG), EC 3.2.1.21
   H2O + beta-Methylglucoside ⇌ D-glucose + methanol  (cytosol)
   Genes: SPAR120_RS04530 or SPAR120_RS12700

4. Amylomaltase (maltotetraose) (AMALT2), EC 2.4.1.25
   Maltose + Maltotetraose → D-glucose + maltopentaose  (cytosol)
   Genes: SPAR120_RS13215

5. Amylomaltase (maltopentaose) (AMALT3), EC 2.4.1.25
   Maltose + maltopentaose → D-glucose + Maltohexaose  (cytosol)
   Genes: SPAR120_RS13215

6. Amylomaltase (maltohexaose) (AMALT4), EC 2.4.1.25
   Maltose + Maltohexaose → D-glucose + maltoheptaose  (cytosol)
   Genes: SPAR120_RS13215

7. Maltodextrin phosphorylase (maltoheptaose) (MLTP3), EC 2.4.1.1
   maltoheptaose + phosphate ⇌ D-Glucose 1-phosphate + Maltohexaose  (cytosol)
   Genes: SPAR120_RS13210

8. Maltodextrin phosphorylase (maltopentaose) (MLTP1), EC 2.4.1.1
   maltopentaose + phosphate ⇌ D-Glucose 1-phosphate + Maltotetraose  (cytosol)
   Genes: SPAR120_RS13210

9. Maltodextrin phosphorylase (maltohexaose) (MLTP2), EC 2.4.1.1
   Maltohexaose + phosphate ⇌ D-Glucose 1-phosphate + maltopentaose  (cytosol)
   Genes: SPAR120_RS13210

10. Alpha-Amylase, Extracellular (Glygn2 -> Glygn4) (AMY2e)
   glycogen, structure 2 (glycogenin-1,6-{7[1,4-Glc], 4[1,4-Glc]}) + 8 H2O → 8 D-glucose + glycogen, structure 4 (glycogenin-1,6-{2[1,4-Glc], [1,4-Glc]})  (extracellular space)

11. Oligo-1, 6-Glucosidase (Glygn4 -> Glygn5), Extracellular (O16G1e)
   glycogen, structure 4 (glycogenin-1,6-{2[1,4-Glc], [1,4-Glc]}) + H2O → D-glucose + glycogen, structure 5 (glycogenin-2[1,4-Glc])  (extracellular space)

12. Glucoamylase, Extracellular (Glygn5 -> Malt) (GAMYe)
   glycogen, structure 5 (glycogenin-2[1,4-Glc]) + H2O → Tyr-194 of apo-glycogenin protein (primer for glycogen synthesis) + Maltose  (extracellular space)

13. 1,4-beta-D-Glucan glucohydrolase (BGLA), EC 3.2.1.21
   cellobiose + H2O → 2 D-glucose  (cytosol)
   Genes: SPAR120_RS12700 or SPAR120_RS04530

14. beta-fructofuranosidase (FFSD), EC 3.2.1.26
   H2O + Sucrose 6-phosphate → D-Fructose + D-Glucose 6-phosphate  (cytosol)

15. glycogen synthase (ADPGlc) (GLCS1), EC 2.4.1.21
   ADP alpha-D-glucoside(2-) → ADP + Glycogen + H+  (cytosol)
   Genes: SPAR120_RS08540

16. glycogen phosphorylase (GLCP)
   Glycogen + phosphate → D-Glucose 1-phosphate  (cytosol)
   Genes: SPAR120_RS13210

17. Alpha-Glucosidase (MALT), EC 3.2.1.20
   H2O + Maltose → 2 D-glucose  (cytosol)
   Genes: SPAR120_RS04740

18. maltose-6-phosphate hydrolase (MALT6PH), EC 3.2.1.122
   H2O + Maltose 6-phosphate → D-Glucose 6-phosphate + D-glucose  (cytosol)

19. maltose O-acetyltransferase (MALTATr), EC 2.3.1.79
   Acetyl-CoA + Maltose ⇌ Acetyl-maltose + CoA  (cytosol)
   Genes: SPAR120_RS0102445

20. trehalose-6-phosphate hydrolase (TRE6PH), EC 3.2.1.93
   H2O + alpha,alpha-Trehalose 6-phosphate → D-Glucose 6-phosphate + D-glucose  (cytosol)
   Genes: SPAR120_RS11890